AGORA2 Streptococcus mutans TCI 268: Peptide metabolism
Organism: Streptococcus mutans TCI 268
18 reactions and 3 genes.

reaction | equation | compartment | EC | gene rule | PMID
Hydrolysis of L-alanyl-L-aspartate | L-alanyl-L-aspartate + Water <=> L-alanine + L-aspartate | cytosol | 3.4.11.23 | (WP_002262966.1 or KC3_RS0106750) or KC3_RS0108000 | -
Hydrolysis of L-alanyl-L-glutamine | L-alanyl-L-glutamine + Water <=> L-alanine + L-glutamine | cytosol | 3.4.11.23 | (WP_002262966.1 or KC3_RS0106750) or KC3_RS0108000 | -
Hydrolysis of L-alanyl-L-glutamate | L-alanyl-L-glutamate + Water <=> L-alanine + L-glutamate | cytosol | 3.4.11.23 | (WP_002262966.1 or KC3_RS0106750) or KC3_RS0108000 | -
Hydrolysis of L-alanylglycine | L-alanylglycine + Water <=> L-alanine + Glycine | cytosol | 3.4.11.23 | (WP_002262966.1 or KC3_RS0106750) or KC3_RS0108000 | -
Hydrolysis of L-alanyl-L-histidine | L-alanyl-L-histidine + Water <=> L-alanine + L-histidine | cytosol | 3.4.11.23 | (WP_002262966.1 or KC3_RS0106750) or KC3_RS0108000 | -
Hydrolysis of L-alanyl-L-leucine | L-alanyl-L-leucine + Water <=> L-alanine + L-leucine | cytosol | 3.4.11.23 | (KC3_RS0106750 or WP_002262966.1) or KC3_RS0108000 | -
Hydrolysis of L-alanyl-L-threonine | L-alanyl-L-threonine + Water <=> L-alanine + L-threonine | cytosol | 3.4.11.23 | (KC3_RS0106750 or WP_002262966.1) or KC3_RS0108000 | -
Hydrolysis of L-methionyl-L-alanine | Water + L-methionyl-L-alanine <=> L-alanine + L-methionine | cytosol | 3.4.11.23 | (WP_002262966.1 or KC3_RS0106750) or KC3_RS0108000 | -
Hydrolysis of Glycyl-L-methionine | Glycyl-L-methionine + Water <=> Glycine + L-methionine | cytosol | 3.4.11.23 | (WP_002262966.1 or KC3_RS0106750) or KC3_RS0108000 | -
Hydrolysis of Glycyl-L-asparagine | Glycyl-L-asparagine + Water <=> L-asparagine + Glycine | cytosol | 3.4.11.23 | (KC3_RS0106750 or WP_002262966.1) or KC3_RS0108000 | -
Hydrolysis of Glycyl-L-aspartate | Glycyl-L-aspartate + Water <=> L-aspartate + Glycine | cytosol | 3.4.11.23 | (WP_002262966.1 or KC3_RS0106750) or KC3_RS0108000 | -
Hydrolysis of Glycyl-L-glutamine | Glycyl-L-glutamine + Water <=> L-glutamine + Glycine | cytosol | 3.4.11.23 | (KC3_RS0106750 or WP_002262966.1) or KC3_RS0108000 | -
Hydrolysis of Glycyl-L-glutamate | Glycyl-L-glutamate + Water <=> L-glutamate + Glycine | cytosol | 3.4.11.23 | (KC3_RS0106750 or WP_002262966.1) or KC3_RS0108000 | -
Hydrolysis of Glycylleucine | Glycylleucine + Water <=> Glycine + L-leucine | cytosol | 3.4.11.2 | (WP_002262966.1 or KC3_RS0106750) or KC3_RS0108000 | -
Hydrolysis of Glycylphenylalanine | Glycylphenylalanine + Water <=> Glycine + L-phenylalanine | cytosol | 3.4.11.2 | (KC3_RS0106750 or WP_002262966.1) or KC3_RS0108000 | -
Hydrolysis of Prolylglycine | Glycylproline + Water <=> Glycine + L-proline | cytosol | 3.4.13.18 | (WP_002262966.1 or KC3_RS0106750) or KC3_RS0108000 | -
Hydrolysis of Glycyl-L-tyrosine | Glycyl-L-tyrosine + Water <=> Glycine + L-tyrosine | cytosol | 3.4.11.23 | (WP_002262966.1 or KC3_RS0106750) or KC3_RS0108000 | -
Gly-Cys aminopeptidase | Gly-Cys + Water => L-cysteine + Glycine | cytosol | - | (WP_002262966.1 or KC3_RS0106750) or KC3_RS0108000 | -